One subsystem of LF_bin_3_pep (JianfengLiu1/Biohydrogen_GEMs_iMeta), a genome-scale metabolic model of an organism or community that the file does not name: 6 reactions and 4 genes.
The model file names no subsystems; reactions are grouped by the subsystem or pathway that their identifiers have in BiGG, VMH, KEGG or MetaCyc, so a group may be only a fragment of its pathway.

1. Beta-ureidopropionase, EC 3.5.1.6
   N-Carbamoyl-beta-alanine + H2O + 2 H+ => Beta-Alanine + CO2 + Ammonium  (cytosol)
   Rhea 11184, 11185; KEGG R00905; MetaNetX MNXR96347

2. DCMP deaminase, EC 3.5.4.12
   DCMP + H2O + H+ => DUMP + Ammonium  (cytosol)
   Genes: LF_bin_3_GM000941
   Rhea 22924, 22925; KEGG R01663; MetaNetX MNXR97185

3. Pyruvate kinase(5), EC 2.7.1.40
   H+ + IDP + Phosphoenolpyruvate => ITP + Pyruvate  (cytosol)
   Genes: LF_bin_3_GM001222
   KEGG R00724; MetaNetX MNXR103374

4. Pyrimidine-nucleoside phosphorylase (cytosine), EC 2.4.2.2
   Cytosine + Alpha-D-Ribose 1-phosphate <=> Cytidine + Phosphate  (cytosol)
   Genes: LF_bin_3_GM000911
   KEGG R02296; MetaNetX MNXR103376

5. RNTR3_2
   CTP + Reduced FMN => DCTP + FMN C17H19N4O9P + H2O  (cytosol)
   Genes: LF_bin_3_GM001317

6. RNTR4_2
   Reduced FMN + UTP => DUTP + FMN C17H19N4O9P + H2O  (cytosol)
   Genes: LF_bin_3_GM001317

Genes: LF_bin_3_GM000941, LF_bin_3_GM001222, LF_bin_3_GM000911, LF_bin_3_GM001317

Subsystem: Pyrimidine metabolism